SRR9274826.asm1 (Gibbons-Lab/2021_microbiome_course_data): Polyprenyl Metabolism
Organism: an organism or community that the file does not name
8 reactions and 3 genes.
The model file names no subsystems; reactions are grouped by the subsystem or pathway that their identifiers have in BiGG, VMH, KEGG or MetaCyc, so a group may be only a fragment of its pathway.

reaction | equation | compartment | EC | gene rule | PMID
HMEDS | 2-C-methyl-D-erythritol 2,4-cyclodiphosphate + 2 Reduced ferredoxin -> 2 Oxidized ferredoxin + H2O + Hmbpp c | cytosol | - | k141_26_128 | -
HMEDR | 2 H+ + Hmbpp c + NADH -> H2O + Isopentenyl diphosphate + NAD+ | cytosol | - | k141_51_62 | -
DCPDPS | Farnesyl diphosphate + 7 Isopentenyl diphosphate -> (E,E,E,E,E,E,E,Z,Z) Decaprenyl diphosphate + 7 Diphosphate | cytosol | - | - | -
UDPDPS2 | (E,E,E,E,E,E,E,Z,Z) Decaprenyl diphosphate + Isopentenyl diphosphate + H+ -> Diphosphate + Undecaprenyl diphosphate | cytosol | - | k141_26_131 | -
Decaprenyl synthase | Farnesyl diphosphate + 7 Isopentenyl diphosphate -> All trans Decaprenyl diphosphate + 7 Diphosphate | cytosol | 2.5.1.91 | k141_26_131 | -
Undecaprenyl-diphosphate synthase | All trans Decaprenyl diphosphate + Isopentenyl diphosphate + H+ -> Diphosphate + Undecaprenyl diphosphate | cytosol | - | k141_26_131 | -
IPDPUDCT | Geranylgeranyl diphosphate + 7 Isopentenyl diphosphate + H+ -> 7 Diphosphate + Undecaprenyl diphosphate | cytosol | - | k141_26_131 | -
2C-methyl-D-erythritol 2,4 cyclodiphosphate dehydratase | 2-C-methyl-D-erythritol 2,4-cyclodiphosphate + H+ -> 1-hydroxy-2-methyl-2-(E)-butenyl 4-diphosphate + H2O | cytosol | - | k141_26_128 | -